Pathway: Biosynthesis of amino acids - Erythrobacter sp. SDW2
KEGG pathway erys01230
Organism: Erythrobacter sp. SDW2 (Prokaryotes > Bacteria > Alphaproteobacteria > Erythrobacter)
The steps and any description are KEGG's general ones. This genome's genes are matched to them by orthology.
Only part of this genome's gene assignments is listed here.
Class: Pathway map

Valine/isoleucine biosynthesis, pyruvate => valine / 2-oxobutanoate => isoleucine (module M00019, complete in this genome)
Step 1: Pyruvate => (S)-2-Acetolactate. (S)-2-Acetolactate + CO2 <=> 2 Pyruvate (R00226, EC 2.2.1.6). Catalysed by acetolactate synthase I/II/III large subunit: ilvB (LY632_09260), LY632_10335; acetolactate synthase I/III small subunit: ilvN (LY632_09265).
Step 2: (S)-2-Acetolactate <=> 3-Hydroxy-3-methyl-2-oxobutanoic acid (R05071, EC 1.1.1.86). Catalysed by ketol-acid reductoisomerase: ilvC (LY632_09270).
Step 3: 3-Hydroxy-3-methyl-2-oxobutanoic acid => (R)-2,3-Dihydroxy-3-methylbutanoate. (R)-2,3-Dihydroxy-3-methylbutanoate + NADP+ <=> 3-Hydroxy-3-methyl-2-oxobutanoic acid + NADPH + H+ (R04440, EC 1.1.1.86). Catalysed by ketol-acid reductoisomerase: ilvC.
  Alternative to steps 2-3: (S)-2-Acetolactate => (R)-2,3-Dihydroxy-3-methylbutanoate. (R)-2,3-Dihydroxy-3-methylbutanoate + NADP+ <=> (S)-2-Acetolactate + NADPH + H+ (R04439, EC 1.1.1.86). Catalysed by ketol-acid reductoisomerase: ilvC.
Step 4: (R)-2,3-Dihydroxy-3-methylbutanoate => 3-Methyl-2-oxobutanoic acid. (R)-2,3-Dihydroxy-3-methylbutanoate <=> 3-Methyl-2-oxobutanoic acid + H2O (R04441, EC 4.2.1.9). Catalysed by dihydroxy-acid dehydratase: ilvD (LY632_07885).
Step 5: 3-Methyl-2-oxobutanoic acid <=> L-Valine. Reaction R01214.
Step 6: New starting compound: 2-Oxobutanoate => (S)-2-Aceto-2-hydroxybutanoate. Pyruvate + 2-Oxobutanoate <=> (S)-2-Aceto-2-hydroxybutanoate + CO2 (R08648, EC 2.2.1.6). Catalysed by acetolactate synthase I/II/III large subunit: ilvB, LY632_10335; acetolactate synthase I/III small subunit: ilvN.
Step 7: (S)-2-Aceto-2-hydroxybutanoate <=> (R)-3-Hydroxy-3-methyl-2-oxopentanoate (R05069, EC 1.1.1.86). Catalysed by ketol-acid reductoisomerase: ilvC.
Step 8: (R)-3-Hydroxy-3-methyl-2-oxopentanoate => (R)-2,3-Dihydroxy-3-methylpentanoate. (R)-2,3-Dihydroxy-3-methylpentanoate + NADP+ <=> (R)-3-Hydroxy-3-methyl-2-oxopentanoate + NADPH + H+ (R05068, EC 1.1.1.86). Catalysed by ketol-acid reductoisomerase: ilvC.
Step 9: (R)-2,3-Dihydroxy-3-methylpentanoate => (S)-3-Methyl-2-oxopentanoic acid. (R)-2,3-Dihydroxy-3-methylpentanoate <=> (S)-3-Methyl-2-oxopentanoic acid + H2O (R05070, EC 4.2.1.9). Catalysed by dihydroxy-acid dehydratase: ilvD.
Step 10: (S)-3-Methyl-2-oxopentanoic acid <=> L-Isoleucine. Reaction R02199.

Histidine biosynthesis, PRPP => histidine (module M00026, complete in this genome)
Step 1: 5-Phospho-alpha-D-ribose 1-diphosphate => 1-(5-Phospho-D-ribosyl)-ATP. 1-(5-Phospho-D-ribosyl)-ATP + Diphosphate <=> ATP + 5-Phospho-alpha-D-ribose 1-diphosphate (R01071, EC 2.4.2.17). Catalysed by ATP phosphoribosyltransferase: hisG (LY632_11610).
Step 2: 1-(5-Phospho-D-ribosyl)-ATP => Phosphoribosyl-AMP. 1-(5-Phospho-D-ribosyl)-ATP + H2O <=> Phosphoribosyl-AMP + Diphosphate (R04035, EC 3.6.1.31). Catalysed by phosphoribosyl-ATP pyrophosphohydrolase: LY632_05070.
Step 3: Phosphoribosyl-AMP => 5-(5-Phospho-D-ribosylaminoformimino)-1-(5-phosphoribosyl)-imidazole-4-carboxamide. Phosphoribosyl-AMP + H2O <=> 5-(5-Phospho-D-ribosylaminoformimino)-1-(5-phosphoribosyl)-imidazole-4-carboxamide (R04037, EC 3.5.4.19). Catalysed by phosphoribosyl-AMP cyclohydrolase: hisI (LY632_08860).
Step 4: 5-(5-Phospho-D-ribosylaminoformimino)-1-(5-phosphoribosyl)-imidazole-4-carboxamide <=> N-(5'-Phospho-D-1'-ribulosylformimino)-5-amino-1-(5''-phospho-D-ribosyl)-4-imidazolecarboxamide (R04640, EC 5.3.1.16). Catalysed by phosphoribosylformimino-5-aminoimidazole carboxamide ribotide isomerase: hisA (LY632_05055).
Step 5: N-(5'-Phospho-D-1'-ribulosylformimino)-5-amino-1-(5''-phospho-D-ribosyl)-4-imidazolecarboxamide => D-erythro-1-(Imidazol-4-yl)glycerol 3-phosphate. N-(5'-Phospho-D-1'-ribulosylformimino)-5-amino-1-(5''-phospho-D-ribosyl)-4-imidazolecarboxamide + L-Glutamine <=> D-erythro-1-(Imidazol-4-yl)glycerol 3-phosphate + 1-(5'-Phosphoribosyl)-5-amino-4-imidazolecarboxamide + L-Glutamate (R04558, EC 4.3.2.10). Catalysed by imidazole glycerol-phosphate synthase subunit HisF: hisF (LY632_05060); imidazole glycerol-phosphate synthase subunit HisH: hisH (LY632_05050).
Step 6: D-erythro-1-(Imidazol-4-yl)glycerol 3-phosphate => 3-(Imidazol-4-yl)-2-oxopropyl phosphate. D-erythro-1-(Imidazol-4-yl)glycerol 3-phosphate <=> 3-(Imidazol-4-yl)-2-oxopropyl phosphate + H2O (R03457, EC 4.2.1.19). Catalysed by imidazoleglycerol-phosphate dehydratase: hisB (LY632_05045).
Step 7: 3-(Imidazol-4-yl)-2-oxopropyl phosphate => L-Histidinol phosphate. L-Histidinol phosphate + 2-Oxoglutarate <=> 3-(Imidazol-4-yl)-2-oxopropyl phosphate + L-Glutamate (R03243, EC 2.6.1.9). Catalysed by histidinol-phosphate aminotransferase: hisC (LY632_04195).
Step 8: L-Histidinol phosphate => L-Histidinol. L-Histidinol phosphate + H2O <=> L-Histidinol + Orthophosphate (R03013, EC 3.1.3.15). Catalysed by histidinol-phosphatase: hisN (LY632_03380).
Step 9: L-Histidinol => L-Histidinal. L-Histidinol + NAD+ <=> L-Histidinal + NADH + H+ (R03012, EC 1.1.1.23). Catalysed by histidinol dehydrogenase: hisD (LY632_11615).
Step 10: L-Histidinal => L-Histidine. L-Histidinal + H2O + NAD+ <=> L-Histidine + NADH + H+ (R01163, EC 1.1.1.23). Catalysed by histidinol dehydrogenase: hisD.

Lysine biosynthesis, succinyl-DAP pathway, aspartate => lysine (module M00016, complete in this genome)
Step 1: L-Aspartate => 4-Phospho-L-aspartate. Reaction R00480.
Step 2: 4-Phospho-L-aspartate => L-Aspartate 4-semialdehyde. Reaction R02291.
Step 3: L-Aspartate 4-semialdehyde => (2S,4S)-4-Hydroxy-2,3,4,5-tetrahydrodipicolinate. L-Aspartate 4-semialdehyde + Pyruvate <=> (2S,4S)-4-Hydroxy-2,3,4,5-tetrahydrodipicolinate + H2O (R10147, EC 4.3.3.7). Catalysed by 4-hydroxy-tetrahydrodipicolinate synthase: dapA (LY632_07020).
Step 4: (2S,4S)-4-Hydroxy-2,3,4,5-tetrahydrodipicolinate => 2,3,4,5-Tetrahydrodipicolinate. 2,3,4,5-Tetrahydrodipicolinate + NAD+ + H2O <=> (2S,4S)-4-Hydroxy-2,3,4,5-tetrahydrodipicolinate + NADH + H+ (R04198, EC 1.17.1.8). Catalysed by 4-hydroxy-tetrahydrodipicolinate reductase: dapB (LY632_00025). Alternatively: 2,3,4,5-Tetrahydrodipicolinate + NADP+ + H2O <=> (2S,4S)-4-Hydroxy-2,3,4,5-tetrahydrodipicolinate + NADPH + H+ (R04199, EC 1.17.1.8). Catalysed by 4-hydroxy-tetrahydrodipicolinate reductase: dapB.
Step 5: 2,3,4,5-Tetrahydrodipicolinate => N-Succinyl-2-L-amino-6-oxoheptanedioate. Succinyl-CoA + 2,3,4,5-Tetrahydrodipicolinate + H2O <=> CoA + N-Succinyl-2-L-amino-6-oxoheptanedioate (R04365, EC 2.3.1.117). Catalysed by 2,3,4,5-tetrahydropyridine-2,6-dicarboxylate N-succinyltransferase: dapD (LY632_04945).
Step 6: N-Succinyl-2-L-amino-6-oxoheptanedioate => N-Succinyl-LL-2,6-diaminoheptanedioate. Reaction R04475.
Step 7: N-Succinyl-LL-2,6-diaminoheptanedioate => LL-2,6-Diaminoheptanedioate. N-Succinyl-LL-2,6-diaminoheptanedioate + H2O <=> Succinate + LL-2,6-Diaminoheptanedioate (R02734, EC 3.5.1.18). Catalysed by succinyl-diaminopimelate desuccinylase: dapE (LY632_00045).
Step 8: LL-2,6-Diaminoheptanedioate <=> meso-2,6-Diaminoheptanedioate (R02735, EC 5.1.1.7). Catalysed by diaminopimelate epimerase: dapF (LY632_10350).
Step 9: meso-2,6-Diaminoheptanedioate => L-Lysine. meso-2,6-Diaminoheptanedioate <=> L-Lysine + CO2 (R00451, EC 4.1.1.20). Catalysed by diaminopimelate decarboxylase: lysA (LY632_12175).

Glycolysis, core module involving three-carbon compounds (module M00002, complete in this genome)
Step 1: Glycerone phosphate <=> D-Glyceraldehyde 3-phosphate. D-Glyceraldehyde 3-phosphate <=> Glycerone phosphate (R01015, EC 5.3.1.1). Catalysed by triosephosphate isomerase (TIM): tpiA (LY632_08310).
Step 2: D-Glyceraldehyde 3-phosphate <=> 3-Phospho-D-glyceroyl phosphate. D-Glyceraldehyde 3-phosphate + Orthophosphate + NAD+ <=> 3-Phospho-D-glyceroyl phosphate + NADH + H+ (R01061, EC 1.2.1.12). Catalysed by glyceraldehyde 3-phosphate dehydrogenase (phosphorylating): gap (LY632_09545).
Step 3: 3-Phospho-D-glyceroyl phosphate <=> 3-Phospho-D-glycerate. ATP + 3-Phospho-D-glycerate <=> ADP + 3-Phospho-D-glyceroyl phosphate (R01512, EC 2.7.2.3). Catalysed by phosphoglycerate kinase: LY632_09540.
Step 4: 3-Phospho-D-glycerate <=> 2-Phospho-D-glycerate. 2-Phospho-D-glycerate <=> 3-Phospho-D-glycerate (R01518, EC 5.4.2.11). Catalysed by 2,3-bisphosphoglycerate-dependent phosphoglycerate mutase: gpmA (LY632_03180).
Step 5: 2-Phospho-D-glycerate <=> Phosphoenolpyruvate. 2-Phospho-D-glycerate <=> Phosphoenolpyruvate + H2O (R00658, EC 4.2.1.11). Catalysed by enolase 1/2/3: eno (LY632_09015).
Step 6: Phosphoenolpyruvate => Pyruvate. ATP + Pyruvate <=> ADP + Phosphoenolpyruvate (R00200, EC 2.7.1.40). Catalysed by pyruvate kinase: pyk (LY632_01200).

Pentose phosphate pathway, non-oxidative phase, fructose-6P => ribose-5P (module M00007, complete in this genome)
Step 1: D-Fructose 6-phosphate + D-Glyceraldehyde 3-phosphate <=> D-Erythrose 4-phosphate + D-Xylulose 5-phosphate (R01067, EC 2.2.1.1). Catalysed by transketolase: tkt (LY632_09550).
Step 2: D-Erythrose 4-phosphate + D-Fructose 6-phosphate <=> Sedoheptulose 7-phosphate + D-Glyceraldehyde 3-phosphate. Sedoheptulose 7-phosphate + D-Glyceraldehyde 3-phosphate <=> D-Erythrose 4-phosphate + D-Fructose 6-phosphate (R08575, EC 2.2.1.2). Catalysed by transaldolase: fsa (LY632_06095).
Step 3: Sedoheptulose 7-phosphate + D-Glyceraldehyde 3-phosphate <=> D-Ribose 5-phosphate + D-Xylulose 5-phosphate (R01641, EC 2.2.1.1). Catalysed by transketolase: tkt.
Step 4: D-Xylulose 5-phosphate <=> D-Ribulose 5-phosphate. D-Ribulose 5-phosphate <=> D-Xylulose 5-phosphate (R01529, EC 5.1.3.1). Catalysed by ribulose-phosphate 3-epimerase: rpe (LY632_02175).
Step 5: D-Ribulose 5-phosphate <=> D-Ribose 5-phosphate. D-Ribose 5-phosphate <=> D-Ribulose 5-phosphate (R01056, EC 5.3.1.6). Catalysed by ribose 5-phosphate isomerase B: rpiB (LY632_09105).

Tryptophan biosynthesis, chorismate => tryptophan (module M00023, complete in this genome)
Step 1: Chorismate => Anthranilate. Chorismate + Ammonia <=> Anthranilate + Pyruvate + H2O (R00985, EC 4.1.3.27). Catalysed by anthranilate synthase component I: trpE (LY632_08300); anthranilate synthase component II: LY632_08285. Alternatively: Chorismate + L-Glutamine <=> Anthranilate + Pyruvate + L-Glutamate (R00986, EC 4.1.3.27). Catalysed by anthranilate synthase component I: trpE; anthranilate synthase component II: LY632_08285.
Step 2: Anthranilate => N-(5-Phospho-D-ribosyl)anthranilate. Reaction R01073.
Step 3: N-(5-Phospho-D-ribosyl)anthranilate => 1-(2-Carboxyphenylamino)-1-deoxy-D-ribulose 5-phosphate. Reaction R03509.
Step 4: 1-(2-Carboxyphenylamino)-1-deoxy-D-ribulose 5-phosphate => Indoleglycerol phosphate. 1-(2-Carboxyphenylamino)-1-deoxy-D-ribulose 5-phosphate <=> Indoleglycerol phosphate + CO2 + H2O (R03508, EC 4.1.1.48). Catalysed by indole-3-glycerol phosphate synthase: trpC (LY632_08275).
Step 5: Indoleglycerol phosphate => L-Tryptophan. L-Serine + Indoleglycerol phosphate <=> L-Tryptophan + D-Glyceraldehyde 3-phosphate + H2O (R02722, EC 4.2.1.20). Catalysed by tryptophan synthase alpha chain: trpA (LY632_07185).

Ornithine biosynthesis, glutamate => ornithine (module M00028, complete in this genome)
Step 1: L-Glutamate => N-Acetyl-L-glutamate. Reaction R00259.
Step 2: N-Acetyl-L-glutamate => N-Acetyl-L-glutamate 5-phosphate. ATP + N-Acetyl-L-glutamate <=> ADP + N-Acetyl-L-glutamate 5-phosphate (R02649, EC 2.7.2.8). Catalysed by acetylglutamate kinase: argB (LY632_04075).
Step 3: N-Acetyl-L-glutamate 5-phosphate => N-Acetyl-L-glutamate 5-semialdehyde. N-Acetyl-L-glutamate 5-semialdehyde + Orthophosphate + NADP+ <=> N-Acetyl-L-glutamate 5-phosphate + NADPH + H+ (R03443, EC 1.2.1.38). Catalysed by N-acetyl-gamma-glutamyl-phosphate reductase: argC (LY632_12570).
Step 4: N-Acetyl-L-glutamate 5-semialdehyde => N-Acetylornithine. Reaction R02283.
Step 5: N-Acetylornithine => L-Ornithine. N-Acetylornithine + H2O <=> Acetate + L-Ornithine (R00669, EC 3.5.1.16). Catalysed by acetylornithine deacetylase: argE (LY632_08535).

Citrate cycle, first carbon oxidation, oxaloacetate => 2-oxoglutarate (module M00010, complete in this genome)
Step 1: Oxaloacetate + Acetyl-CoA => Citrate. Citrate + CoA <=> Acetyl-CoA + H2O + Oxaloacetate (R00351, EC 2.3.3.1). Catalysed by citrate synthase: LY632_08245.
Step 2: Citrate => Isocitrate. Citrate <=> cis-Aconitate + H2O (R01325, EC 4.2.1.3). Catalysed by aconitate hydratase A / 2-methylisocitrate dehydratase: acnA (LY632_14145). Then: Isocitrate <=> cis-Aconitate + H2O (R01900, EC 4.2.1.3). Catalysed by aconitate hydratase A / 2-methylisocitrate dehydratase: acnA. Alternatively: Citrate <=> Isocitrate (R01324, EC 4.2.1.3). Catalysed by aconitate hydratase A / 2-methylisocitrate dehydratase: acnA.
Step 3: Isocitrate => 2-Oxoglutarate. Isocitrate + NADP+ <=> Oxalosuccinate + NADPH + H+ (R01899, EC 1.1.1.42). Catalysed by isocitrate dehydrogenase: LY632_07085. Then: Oxalosuccinate <=> 2-Oxoglutarate + CO2 (R00268, EC 1.1.1.42). Catalysed by isocitrate dehydrogenase: LY632_07085. Alternatively: Isocitrate + NADP+ <=> 2-Oxoglutarate + CO2 + NADPH + H+ (R00267, EC 1.1.1.42). Catalysed by isocitrate dehydrogenase: LY632_07085.

Arginine biosynthesis, ornithine => arginine (module M00844, complete in this genome)
Step 1: Carbamoyl phosphate + L-Ornithine => L-Citrulline. Carbamoyl phosphate + L-Ornithine <=> Orthophosphate + L-Citrulline (R01398, EC 2.1.3.3). Catalysed by ornithine carbamoyltransferase: argF (LY632_01750).
Step 2: L-Citrulline + L-Aspartate => N-(L-Arginino)succinate. ATP + L-Citrulline + L-Aspartate <=> AMP + Diphosphate + N-(L-Arginino)succinate (R01954, EC 6.3.4.5). Catalysed by argininosuccinate synthase: LY632_06945.
Step 3: N-(L-Arginino)succinate => L-Arginine + Fumarate. N-(L-Arginino)succinate <=> Fumarate + L-Arginine (R01086, EC 4.3.2.1). Catalysed by argininosuccinate lyase: argH (LY632_12165).

Cysteine biosynthesis, serine => cysteine (module M00021, complete in this genome)
Step 1: L-Serine => O-Acetyl-L-serine. L-Serine + Acetyl-CoA <=> O-Acetyl-L-serine + CoA (R00586, EC 2.3.1.30). Catalysed by serine O-acetyltransferase: LY632_05950.
Step 2: O-Acetyl-L-serine + Hydrogen sulfide => L-Cysteine. O-Acetyl-L-serine + Hydrogen sulfide <=> L-Cysteine + Acetate (R00897, EC 2.5.1.47). Catalysed by cysteine synthase: cysK (LY632_08840).

Isoleucine biosynthesis, pyruvate => 2-oxobutanoate (module M00535, partly present)
Step 1: Pyruvate => (R)-2-Methylmalate. Reaction R07399.
Step 2: (R)-2-Methylmalate => 2-Methylmaleate. (R)-2-Methylmalate <=> 2-Methylmaleate + H2O (R03896, EC 4.2.1.35). Catalysed by 3-isopropylmalate/(R)-2-methylmalate dehydratase large subunit: leuC (LY632_10965); 3-isopropylmalate/(R)-2-methylmalate dehydratase small subunit: leuD (LY632_10975).
Step 3: 2-Methylmaleate => D-erythro-3-Methylmalate. 2-Methylmaleate + H2O <=> D-erythro-3-Methylmalate (R03898, EC 4.2.1.35). Catalysed by 3-isopropylmalate/(R)-2-methylmalate dehydratase large subunit: leuC; 3-isopropylmalate/(R)-2-methylmalate dehydratase small subunit: leuD.
Step 4: D-erythro-3-Methylmalate => 2-Oxobutanoate. 2-Oxobutanoate + CO2 + NADH + H+ <=> D-erythro-3-Methylmalate + NAD+ (R00994, EC 1.1.1.85). Catalysed by 3-isopropylmalate dehydrogenase: leuB (LY632_06475).

Serine biosynthesis, glycerate-3P => serine (module M00020, partly present)
Step 1: 3-Phospho-D-glycerate <=> 3-Phosphonooxypyruvate. 3-Phospho-D-glycerate + NAD+ <=> 3-Phosphonooxypyruvate + NADH + H+ (R01513, EC 1.1.1.95). Catalysed by D-3-phosphoglycerate dehydrogenase / 2-oxoglutarate reductase: serA (LY632_12225).
Step 2: 3-Phosphonooxypyruvate <=> O-Phospho-L-serine. Reaction R04173.
Step 3: O-Phospho-L-serine => L-Serine. O-Phospho-L-serine + H2O <=> L-Serine + Orthophosphate (R00582, EC 3.1.3.3). Catalysed by phosphoserine phosphatase: serB (LY632_09250).

Further reactions
  L-Homoserine => O-Phospho-L-homoserine. ATP + L-Homoserine <=> ADP + O-Phospho-L-homoserine (R01771, EC 2.7.1.39). Catalysed by homoserine kinase type II: thrB (LY632_12695).
  L-Cystathionine => L-Homocysteine. L-Cystathionine + H2O <=> L-Homocysteine + Ammonia + Pyruvate (R01286, EC 4.4.1.13). Catalysed by cysteine-S-conjugate beta-lyase: metC (LY632_12335).
  N-Acetyl-L-citrulline => L-Citrulline. N-Acetyl-L-citrulline + H2O <=> Acetate + L-Citrulline (R09107, EC 3.5.1.16). Catalysed by acetylornithine deacetylase: argE.
  2-Dehydro-3-deoxy-D-arabino-heptonate 7-phosphate => 3-Dehydroquinate. 2-Dehydro-3-deoxy-D-arabino-heptonate 7-phosphate <=> 3-Dehydroquinate + Orthophosphate (R03083, EC 4.2.3.4). Catalysed by 3-dehydroquinate synthase: aroB (LY632_09825).
  Shikimate 3-phosphate => 5-O-(1-Carboxyvinyl)-3-phosphoshikimate. Phosphoenolpyruvate + Shikimate 3-phosphate <=> Orthophosphate + 5-O-(1-Carboxyvinyl)-3-phosphoshikimate (R03460, EC 2.5.1.19). Catalysed by 3-phosphoshikimate 1-carboxyvinyltransferase: aroA (LY632_07315).
  5-O-(1-Carboxyvinyl)-3-phosphoshikimate => Chorismate. 5-O-(1-Carboxyvinyl)-3-phosphoshikimate <=> Chorismate + Orthophosphate (R01714, EC 4.2.3.5). Catalysed by chorismate synthase: aroC (LY632_14185).
  L-Methionine => S-Adenosyl-L-methionine. Orthophosphate + Diphosphate + S-Adenosyl-L-methionine <=> ATP + L-Methionine + H2O (R00177, EC 2.5.1.6). Catalysed by S-adenosylmethionine synthetase: metK (LY632_01380).
  O-Phospho-L-homoserine => L-Threonine. O-Phospho-L-homoserine + H2O <=> L-Threonine + Orthophosphate (R01466, EC 4.2.3.1). Catalysed by threonine synthase: thrC (LY632_11435).
  D-Fructose 1,6-bisphosphate <=> D-Glyceraldehyde 3-phosphate. D-Fructose 1,6-bisphosphate <=> Glycerone phosphate + D-Glyceraldehyde 3-phosphate (R01068, EC 4.1.2.13). Catalysed by fructose-bisphosphate aldolase, class I: LY632_09525.
  L-Glutamate => L-Glutamyl 5-phosphate. ATP + L-Glutamate <=> ADP + L-Glutamyl 5-phosphate (R00239, EC 2.7.2.11). Catalysed by glutamate 5-kinase: proB (LY632_07575), proB (LY632_12375).
  Phenylpyruvate => L-Phenylalanine. L-Phenylalanine + 2-Oxoglutarate <=> Phenylpyruvate + L-Glutamate (R00694, EC 2.6.1.57, 2.6.1.9). Catalysed by histidinol-phosphate aminotransferase: hisC; aromatic-amino-acid transaminase: LY632_13715.
  3-(4-Hydroxyphenyl)pyruvate => L-Tyrosine. L-Tyrosine + 2-Oxoglutarate <=> 3-(4-Hydroxyphenyl)pyruvate + L-Glutamate (R00734, EC 2.6.1.57, 2.6.1.9). Catalysed by histidinol-phosphate aminotransferase: hisC; aromatic-amino-acid transaminase: LY632_13715.
  Prephenate => L-Arogenate. Oxaloacetate + L-Arogenate <=> L-Aspartate + Prephenate (R01731, EC 2.6.1.57). Catalysed by aromatic-amino-acid transaminase: LY632_13715.
  3-Methyl-2-oxobutanoic acid => alpha-Isopropylmalate. alpha-Isopropylmalate + CoA <=> Acetyl-CoA + 3-Methyl-2-oxobutanoic acid + H2O (R01213, EC 2.3.3.13). Catalysed by 2-isopropylmalate synthase: leuA (LY632_09300).
  alpha-Isopropylmalate => (2R,3S)-3-Isopropylmalate. (2R,3S)-3-Isopropylmalate <=> alpha-Isopropylmalate (R10170, EC 4.2.1.33). Catalysed by 3-isopropylmalate/(R)-2-methylmalate dehydratase large subunit: leuC; 3-isopropylmalate/(R)-2-methylmalate dehydratase small subunit: leuD.
  (2R,3S)-3-Isopropylmalate => 4-Methyl-2-oxopentanoate. (2R,3S)-3-Isopropylmalate + NAD+ <=> 4-Methyl-2-oxopentanoate + CO2 + NADH + H+ (R10052, EC 1.1.1.85). Catalysed by 3-isopropylmalate dehydrogenase: leuB.
  L-Aspartate => L-Asparagine. ATP + L-Aspartate + L-Glutamine + H2O <=> AMP + Diphosphate + L-Asparagine + L-Glutamate (R00578, EC 6.3.5.4). Catalysed by asparagine synthase (glutamine-hydrolysing): LY632_07980.
  L-Glutamate => L-Glutamine. ATP + L-Glutamate + Ammonia <=> ADP + Orthophosphate + L-Glutamine (R00253, EC 6.3.1.2). Catalysed by glutamine synthetase: glnA (LY632_12585).
  L-Glutamine => L-Glutamate. 2 L-Glutamate + NADP+ <=> L-Glutamine + 2-Oxoglutarate + NADPH + H+ (R00114, EC 1.4.1.13). Catalysed by glutamate synthase (NADPH) large chain: gltB (LY632_03490).
  O-Phospho-L-serine => L-Cysteine. O-Phospho-L-serine + Hydrogen sulfide <=> L-Cysteine + Orthophosphate (R07274, EC 2.5.1.47). Catalysed by cysteine synthase: cysK.
  L-Phenylalanine => L-Tyrosine. Tetrahydrobiopterin + L-Phenylalanine + Oxygen <=> Dihydrobiopterin + L-Tyrosine + H2O (R01795, EC 1.14.16.1). Catalysed by phenylalanine-4-hydroxylase: phhA (LY632_03575).
  L-Histidinol => L-Histidine. L-Histidinol + 2 NAD+ + H2O <=> L-Histidine + 2 NADH + 2 H+ (R01158, EC 1.1.1.23). Catalysed by histidinol dehydrogenase: hisD.

Modules complete in this genome
  Valine/isoleucine biosynthesis, pyruvate => valine / 2-oxobutanoate => isoleucine (M00019)
  Cysteine biosynthesis, serine => cysteine (M00021)
  Shikimate pathway, phosphoenolpyruvate + erythrose-4P => chorismate (M00022)
  Tryptophan biosynthesis, chorismate => tryptophan (M00023)
  Phenylalanine biosynthesis, chorismate => phenylpyruvate => phenylalanine (M00024)
  Histidine biosynthesis, PRPP => histidine (M00026)
  Ornithine biosynthesis, glutamate => ornithine (M00028)
  Citrate cycle, first carbon oxidation, oxaloacetate => 2-oxoglutarate (M00010)
  Glycolysis, core module involving three-carbon compounds (M00002)
  Pentose phosphate pathway, non-oxidative phase, fructose-6P => ribose-5P (M00007)
  Proline biosynthesis, glutamate => proline (M00015)
  Lysine biosynthesis, succinyl-DAP pathway, aspartate => lysine (M00016)
  Isoleucine biosynthesis, threonine => 2-oxobutanoate => isoleucine (M00570)
  Leucine biosynthesis, 2-oxoisovalerate => 2-oxoisocaproate (M00432)
  Arginine biosynthesis, ornithine => arginine (M00844)
